Pathway: Metabolic pathways - Vibrio vulnificus 93U204 (part 8 of 9)
KEGG pathway vvl01100
Organism: Vibrio vulnificus 93U204 (Prokaryotes > Bacteria > other Gammaproteobacteria > Vibrio)
Derived from the reference map by orthology, which does not show that the pathway is active here.

Further reactions
* L-Aspartate 4-semialdehyde <=> Carboxynorspermidine. 1,3-Diaminopropane + L-Aspartate 4-semialdehyde + NADPH + H+ <=> Carboxynorspermidine + H2O + NADP+ (R09080, EC 1.5.1.43). Catalysed by carboxynorspermidine synthase: VV93_v1c11570.
* Carboxynorspermidine <=> Norspermidine. Carboxynorspermidine <=> Norspermidine + CO2 (R09082, EC 4.1.1.96). Catalysed by carboxynorspermidine decarboxylase: VV93_v1c11580.
* meso-2,6-Diaminoheptanedioate <=> UDP-N-acetylmuramoyl-L-alanyl-gamma-D-glutamyl-meso-2,6-diaminopimelate. ATP + UDP-N-acetylmuramoyl-L-alanyl-D-glutamate + meso-2,6-Diaminoheptanedioate <=> ADP + Orthophosphate + UDP-N-acetylmuramoyl-L-alanyl-gamma-D-glutamyl-meso-2,6-diaminopimelate (R02788, EC 6.3.2.13). Catalysed by UDP-N-acetylmuramoyl-L-alanyl-D-glutamate--2,6-diaminopimelate ligase: murE (VV93_v1c05520).
* UDP-N-acetylmuramoyl-L-alanyl-gamma-D-glutamyl-meso-2,6-diaminopimelate <=> UDP-N-acetylmuramoyl-L-alanyl-D-glutamyl-6-carboxy-L-lysyl-D-alanyl-D-alanine. ATP + UDP-N-acetylmuramoyl-L-alanyl-gamma-D-glutamyl-meso-2,6-diaminopimelate + D-Alanyl-D-alanine <=> ADP + Orthophosphate + UDP-N-acetylmuramoyl-L-alanyl-D-glutamyl-6-carboxy-L-lysyl-D-alanyl-D-alanine (R04617, EC 6.3.2.10). Catalysed by UDP-N-acetylmuramoyl-tripeptide--D-alanyl-D-alanine ligase: murF (VV93_v1c05530).
* UDP-N-acetylmuramoyl-L-alanyl-D-glutamyl-6-carboxy-L-lysyl-D-alanyl-D-alanine <=> Undecaprenyl-diphospho-N-acetylmuramoyl-L-alanyl-D-glutamyl-meso-2,6-diaminopimeloyl-D-alanyl-D-alanine. UDP-N-acetylmuramoyl-L-alanyl-D-glutamyl-6-carboxy-L-lysyl-D-alanyl-D-alanine + di-trans,poly-cis-Undecaprenyl phosphate <=> UMP + Undecaprenyl-diphospho-N-acetylmuramoyl-L-alanyl-D-glutamyl-meso-2,6-diaminopimeloyl-D-alanyl-D-alanine (R05630, EC 2.7.8.13). Catalysed by phospho-N-acetylmuramoyl-pentapeptide-transferase: mraY (VV93_v1c05540).
* Undecaprenyl-diphospho-N-acetylmuramoyl-L-alanyl-D-glutamyl-meso-2,6-diaminopimeloyl-D-alanyl-D-alanine <=> Undecaprenyl-diphospho-N-acetylmuramoyl-(N-acetylglucosamine)-L-alanyl-D-glutamyl-meso-2,6-diaminopimeloyl-D-alanyl-D-alanine. Undecaprenyl-diphospho-N-acetylmuramoyl-L-alanyl-D-glutamyl-meso-2,6-diaminopimeloyl-D-alanyl-D-alanine + UDP-N-acetyl-alpha-D-glucosamine <=> Undecaprenyl-diphospho-N-acetylmuramoyl-(N-acetylglucosamine)-L-alanyl-D-glutamyl-meso-2,6-diaminopimeloyl-D-alanyl-D-alanine + UDP (R05032, EC 2.4.1.227). Catalysed by UDP-N-acetylglucosamine--N-acetylmuramyl-(pentapeptide) pyrophosphoryl-undecaprenol N-acetylglucosamine transferase: murG (VV93_v1c05570).
* UDP-glucose <=> D-Glucose 1-phosphate. UDP-glucose + H2O <=> UMP + D-Glucose 1-phosphate (R00287, EC 3.6.1.9). Catalysed by nucleoside triphosphate diphosphatase: mazG.
* Sucrose <=> D-Glucose + D-Fructose. Sucrose + H2O <=> D-Fructose + D-Glucose (R00801, EC 3.2.1.10, 3.2.1.20). Catalysed by oligo-1,6-glucosidase: VV93_v1c37520; alpha-glucosidase: malZ (VV93_v1c18920).
* alpha,alpha'-Trehalose 6-phosphate <=> D-Glucose. H2O + alpha,alpha'-Trehalose 6-phosphate <=> D-Glucose + D-Glucose 6-phosphate (R00837, EC 3.2.1.93). Catalysed by trehalose-6-phosphate hydrolase: VV93_v1c08330.
* Cellobiose <=> D-Glucose. Cellobiose + H2O <=> 2 D-Glucose (R00306, EC 3.2.1.21). Catalysed by beta-glucosidase: VV93_v1c31440; beta-glucosidase: VV93_v1c31290.
* Cellodextrin <=> Cellobiose. Cellodextrin + (n-2) H2O <=> (n-2) D-Glucose + Cellobiose (R02887, EC 3.2.1.21). Catalysed by beta-glucosidase: VV93_v1c31440; beta-glucosidase: VV93_v1c31290.
* beta-D-Glucoside <=> D-Glucose. beta-D-Glucoside + H2O <=> D-Glucose + ROH (R03527, EC 3.2.1.21). Catalysed by beta-glucosidase: VV93_v1c31440; beta-glucosidase: VV93_v1c31290.
* O-Succinyl-L-homoserine <=> 2-Oxobutanoate. O-Succinyl-L-homoserine + H2O <=> 2-Oxobutanoate + Succinate + Ammonia (R00999, EC 2.5.1.48). Catalysed by cystathionine gamma-synthase: VV93_v1c27360.
* O-Succinyl-L-homoserine <=> L-Homocysteine. O-Succinyl-L-homoserine + Hydrogen sulfide <=> L-Homocysteine + Succinate (R01288, EC 2.5.1.48). Catalysed by cystathionine gamma-synthase: VV93_v1c27360.
* 3-Hydroxyanthranilate <=> Cinnavalininate. 2 3-Hydroxyanthranilate + 4 Oxygen <=> Cinnavalininate + 2 Superoxide + 2 Hydrogen peroxide + 2 H+ (R02670, EC 1.11.1.21, 1.11.1.6). Catalysed by catalase: VV93_v1c32820; catalase-peroxidase: VV93_v1c14140.
* Nicotinate D-ribonucleotide <=> Nicotinate. Nicotinate D-ribonucleotide + Diphosphate + ADP + Orthophosphate <=> Nicotinate + 5-Phospho-alpha-D-ribose 1-diphosphate + ATP + H2O + H+ (R01724, EC 6.3.4.21). Catalysed by nicotinate phosphoribosyltransferase: pncB (VV93_v1c17290).
* Nicotinate <=> Nicotinamide. Nicotinamide + H2O <=> Nicotinate + Ammonia (R01268, EC 3.5.1.19). Catalysed by nicotinamidase/pyrazinamidase: pncA (VV93_v1c17270).
* Nicotinate D-ribonucleotide <=> Deamino-NAD+. Deamino-NAD+ + H2O <=> AMP + Nicotinate D-ribonucleotide (R03004, EC 3.6.1.22, 3.6.1.9). Catalysed by NAD+ diphosphatase: nudC (VV93_v1c28730); nucleoside triphosphate diphosphatase: mazG.
* Nicotinate D-ribonucleotide <=> Nicotinate D-ribonucleoside. Nicotinate D-ribonucleotide + H2O <=> Nicotinate D-ribonucleoside + Orthophosphate (R03346, EC 3.1.3.5). Catalysed by 5'-nucleotidase: VV93_v1c37360; 5'/3'-nucleotidase: surE; 5'-nucleotidase / UDP-sugar diphosphatase: ushA.
* Nicotinate D-ribonucleoside <=> Nicotinate. Nicotinate D-ribonucleoside + Orthophosphate <=> Nicotinate + alpha-D-Ribose 1-phosphate + H+ (R02295, EC 2.4.2.1). Catalysed by purine-nucleoside phosphorylase: xapA; purine-nucleoside phosphorylase: deoD.
* NAD+ <=> NADP+. ATP + NAD+ <=> ADP + NADP+ (R00104, EC 2.7.1.23). Catalysed by NAD+ kinase: ppnK (VV93_v1c07640).
* NAD+ <=> NADP+. NADPH + NAD+ <=> NADP+ + NADH (R00112, EC 1.6.1.1). Catalysed by NAD(P) transhydrogenase: VV93_v1c01130.
* NAD+ <=> Nicotinamide. NAD+ + Histone N6-acetyl-L-lysine + H2O <=> Nicotinamide + Histone-L-lysine + O-Acetyl-ADP-ribose + H+ (R10633, EC 2.3.1.286). Catalysed by NAD-dependent protein deacetylase/lipoamidase: VV93_v1c15810.
* NAD+ <=> Nicotinamide. NAD+ + Protein N6-acetyl-L-lysine + H2O <=> Nicotinamide + Protein lysine + O-Acetyl-ADP-ribose + H+ (R10634, EC 2.3.1.286). Catalysed by NAD-dependent protein deacetylase/lipoamidase: VV93_v1c15810.
* NAD+ <=> NADP+. NADPH + NAD+ + H+ <=> NADP+ + NADH + H+ (R13176, EC 7.1.1.1). Catalysed by proton-translocating NAD(P)+ transhydrogenase subunit alpha: pntA (VV93_v1c38190); proton-translocating NAD(P)+ transhydrogenase subunit beta: pntB (VV93_v1c38180).
* dGDP <=> dGTP. dGTP + Pyruvate <=> dGDP + Phosphoenolpyruvate (R01858, EC 2.7.1.40). Catalysed by pyruvate kinase: VV93_v1c04660, VV93_v1c12070, VV93_v1c37090.
* dGDP <=> dGMP. ATP + dGMP <=> ADP + dGDP (R02090, EC 2.7.4.8). Catalysed by guanylate kinase: gmk.
* dCDP <=> dCMP. ATP + dCMP <=> ADP + dCDP (R01665, EC 2.7.4.25). Catalysed by CMP/dCMP kinase: cmk.
* Links Enzyme N6-(lipoyl)lysine + 4-Methyl-2-oxopentanoate and [Dihydrolipoyllysine-residue (2-methylpropanoyl)transferase] S-(3-methylbutanoyl)dihydrolipoyllysine. 4-Methyl-2-oxopentanoate + Enzyme N6-(lipoyl)lysine <=> [Dihydrolipoyllysine-residue (2-methylpropanoyl)transferase] S-(3-methylbutanoyl)dihydrolipoyllysine + CO2 (R01702, EC 1.2.4.4). Catalysed by 2-oxoisovalerate dehydrogenase E1 component subunit alpha: pdhA; 2-oxoisovalerate dehydrogenase E1 component subunit beta: pdhB.
* L-Alanine <=> Pyruvate. L-Alanine + NAD+ + H2O <=> Pyruvate + Ammonia + NADH + H+ (R00396, EC 1.4.1.1). Catalysed by alanine dehydrogenase: VV93_v1c12340.
* L-Alanine <=> D-Alanine (R00401, EC 5.1.1.1). Catalysed by alanine racemase: alr (VV93_v1c27070).
* Formate <=> CO2. Formate + NAD+ <=> H+ + CO2 + NADH (R00519, EC 1.17.1.9). Catalysed by formate dehydrogenase major subunit: VV93_v1c15920, VV93_v1c31850; formate dehydrogenase iron-sulfur subunit: VV93_v1c15910; formate dehydrogenase subunit gamma: VV93_v1c15900.
* L-Citrulline <=> L-Arginine. L-Arginine + H2O <=> L-Citrulline + Ammonia (R00552, EC 3.5.3.6). Catalysed by arginine deiminase: VV93_v1c26410.
* L-Arginine <=> D-Arginine (R00567, EC 5.1.1.10). Catalysed by amino-acid racemase: alr.
* Indole <=> L-Tryptophan. L-Tryptophan + H2O <=> Indole + Pyruvate + Ammonia (R00673, EC 4.1.99.1). Catalysed by tryptophanase: tnaA (VV93_v1c42380).
* Indole <=> L-Tryptophan. L-Serine + Indole <=> L-Tryptophan + H2O (R00674, EC 4.2.1.20). Catalysed by tryptophan synthase alpha chain: trpA; tryptophan synthase beta chain: trpB.
* Pyridoxal phosphate <=> Pyridoxamine phosphate. Pyridoxamine phosphate + H2O + Oxygen <=> Pyridoxal phosphate + Ammonia + Hydrogen peroxide (R00277, EC 1.4.3.5). Catalysed by pyridoxamine 5'-phosphate oxidase: VV93_v1c45120.
* Pyridoxamine phosphate <=> Pyridoxamine. ATP + Pyridoxamine <=> ADP + Pyridoxamine phosphate (R02493, EC 2.7.1.35). Catalysed by pyridoxine kinase: VV93_v1c30720.
* D-Gluconic acid <=> 6-Phospho-D-gluconate. ATP + D-Gluconic acid <=> ADP + 6-Phospho-D-gluconate (R01737, EC 2.7.1.12). Catalysed by gluconokinase: VV93_v1c00530.
* 2-Dehydro-3-deoxy-D-gluconate <=> (4S)-4,6-Dihydroxy-2,5-dioxohexanoate. 2-Dehydro-3-deoxy-D-gluconate + NAD+ <=> (4S)-4,6-Dihydroxy-2,5-dioxohexanoate + NADH + H+ (R01542, EC 1.1.1.127). Catalysed by 2-dehydro-3-deoxy-D-gluconate 5-dehydrogenase: VV93_v1c43080, VV93_v1c44860.
* O-Phospho-L-serine <=> L-Cysteine. O-Phospho-L-serine + Hydrogen sulfide <=> L-Cysteine + Orthophosphate (R07274, EC 2.5.1.47). Catalysed by cysteine synthase: cysK, VV93_v1c10520.
* Thymine <=> Thymidine. Thymidine + Orthophosphate <=> Thymine + 2-Deoxy-D-ribose 1-phosphate (R01570, EC 2.4.2.2, 2.4.2.4). Catalysed by thymidine phosphorylase: deoA (VV93_v1c23990); purine/pyrimidine-nucleoside phosphorylase: VV93_v1c30550.
* Thymidine <=> dTMP. ATP + Thymidine <=> ADP + dTMP (R01567, EC 2.7.1.21). Catalysed by thymidine kinase: VV93_v1c12760.
* dTTP <=> dTMP. dTTP + H2O <=> dTMP + Diphosphate (R11323, EC 3.6.1.9, 3.6.1.-). Catalysed by nucleoside triphosphate diphosphatase: mazG; nucleoside triphosphate pyrophosphatase: maf.
* dTMP <=> Thymine. dTMP + H2O <=> Thymine + 2-Deoxy-D-ribose 1-phosphate (R12956, EC 3.2.2.10). Catalysed by pyrimidine/purine-5'-nucleotide nucleosidase: VV93_v1c08210.
* Thymidine <=> dTMP. dTMP + H2O <=> Thymidine + Orthophosphate (R01569, EC 3.1.3.5, 3.1.3.89, 3.1.3.-). Catalysed by 5'-nucleotidase: VV93_v1c37360; 5'/3'-nucleotidase: surE; 5'-deoxynucleotidase: VV93_v1c10340; pyrimidine 5'-nucleotidase: VV93_v1c34480; 5'-nucleotidase / UDP-sugar diphosphatase: ushA.
* 7,8-Diaminononanoate <=> 8-Amino-7-(carboxyamino)nonanoate. 7,8-Diaminononanoate + CO2 <=> 8-Amino-7-(carboxyamino)nonanoate (R12933, EC 6.3.3.3). Catalysed by dethiobiotin synthetase: bioD.
* 3-Hydroxypimeloyl-CoA <=> 3-Oxopimeloyl-CoA. 3-Hydroxypimeloyl-CoA + NAD+ <=> 3-Oxopimeloyl-CoA + NADH + H+ (R05305, EC 1.1.1.35). Catalysed by 3-hydroxyacyl-CoA dehydrogenase / enoyl-CoA hydratase / 3-hydroxybutyryl-CoA epimerase: fadJ; 3-hydroxyacyl-CoA dehydrogenase / enoyl-CoA hydratase / 3-hydroxybutyryl-CoA epimerase / enoyl-CoA isomerase: fadB.
* 3-Oxopimeloyl-CoA <=> Glutaryl-CoA. 3-Oxopimeloyl-CoA + CoA <=> Glutaryl-CoA + Acetyl-CoA (R05586, EC 2.3.1.16). Catalysed by acetyl-CoA acyltransferase: fadA, fadI.
* Biotin <=> Biotinyl-5'-AMP. ATP + Biotin <=> Diphosphate + Biotinyl-5'-AMP (R01074, EC 6.3.4.15). Catalysed by BirA family transcriptional regulator, biotin operon repressor / biotin---[acetyl-CoA-carboxylase] ligase: VV93_v1c28850.
* Biotinyl-5'-AMP <=> Holo-[carboxylase]. Biotinyl-5'-AMP + Apo-[carboxylase] <=> AMP + Holo-[carboxylase] (R05145, EC 6.3.4.15). Catalysed by BirA family transcriptional regulator, biotin operon repressor / biotin---[acetyl-CoA-carboxylase] ligase: VV93_v1c28850.
* HCO3- <=> CO2. HCO3- + H+ <=> CO2 + H2O (R10092, EC 4.2.1.1). Catalysed by carbonic anhydrase: VV93_v1c24800; carbonic anhydrase: VV93_v1c33210.
* Starch <=> Dextrin. Starch <=> Dextrin + Maltose (R02112, EC 3.2.1.1). Catalysed by alpha-amylase: VV93_v1c34180, VV93_v1c38970, malS (VV93_v1c42880).
* Maltodextrin <=> Maltose. Maltodextrin + H2O <=> Maltose (R11262, EC 3.2.1.1). Catalysed by alpha-amylase: VV93_v1c34180, VV93_v1c38970, malS.
* Maltose <=> D-Glucose. Maltose + H2O <=> 2 D-Glucose (R00028, EC 3.2.1.20). Catalysed by alpha-glucosidase: malZ.
* Maltose <=> D-Glucose. Amylose + n D-Glucose <=> n Maltose (R05196, EC 2.4.1.25). Catalysed by 4-alpha-glucanotransferase: malQ.
* S-Adenosyl-L-homocysteine <=> S-Inosyl-L-homocysteine. S-Adenosyl-L-homocysteine + H2O <=> S-Inosyl-L-homocysteine + Ammonia (R00193, EC 3.5.4.28). Catalysed by 5-methylthioadenosine/S-adenosylhomocysteine deaminase: VV93_v1c27900.
* Tetrahydrobiopterin <=> 4a-Hydroxytetrahydrobiopterin. L-Phenylalanine + Tetrahydrobiopterin + Oxygen <=> L-Tyrosine + 4a-Hydroxytetrahydrobiopterin (R07211, EC 1.14.16.1). Catalysed by phenylalanine-4-hydroxylase: phhA.
* 4a-Hydroxytetrahydrobiopterin <=> Dihydrobiopterin. 4a-Hydroxytetrahydrobiopterin <=> Dihydrobiopterin + H2O (R04734, EC 4.2.1.96). Catalysed by 4a-hydroxytetrahydrobiopterin dehydratase: phhB (VV93_v1c39500).
* Tetrahydrobiopterin <=> 7,8-Dihydrobiopterin. Tetrahydrobiopterin + NADP+ <=> 7,8-Dihydrobiopterin + NADPH + H+ (R11765, EC 1.5.1.3). Catalysed by dihydrofolate reductase: VV93_v1c04420.
* Naringenin <=> Naringenin 7-O-beta-D-glucoside. Naringenin 7-O-beta-D-glucoside + H2O <=> Naringenin + beta-D-Glucose (R13081, EC 3.2.1.21). Catalysed by beta-glucosidase: VV93_v1c31440; beta-glucosidase: VV93_v1c31290.
* N-Acetylneuraminate <=> N-Acetyl-D-mannosamine. N-Acetylneuraminate <=> N-Acetyl-D-mannosamine + Pyruvate (R01811, EC 4.1.3.3). Catalysed by N-acetylneuraminate lyase: VV93_v1c41260.
* (S)-4-Hydroxymandelonitrile <=> Dhurrin. Dhurrin + H2O <=> (S)-4-Hydroxymandelonitrile + beta-D-Glucose (R10035, EC 3.2.1.21). Catalysed by beta-glucosidase: VV93_v1c31440; beta-glucosidase: VV93_v1c31290.
* Galactosylceramide <=> Sulfatide. Sulfatide + H2O <=> Galactosylceramide + Sulfate (R04856, EC 3.1.6.1). Catalysed by arylsulfatase: VV93_v1c36600, VV93_v1c36620.
* Reduced FMN <=> FMN. Reduced FMN + NADP+ <=> FMN + NADPH + H+ (R05706, EC 1.5.1.38). Catalysed by FMN reductase (NADPH): VV93_v1c32170.
* Reduced FMN <=> Prenylated FMNH2. Dimethylallyl phosphate + Reduced FMN <=> Prenylated FMNH2 + Orthophosphate (R11225, EC 2.5.1.129). Catalysed by flavin prenyltransferase: VV93_v1c04020.
* S-Formylglutathione <=> Formate. S-Formylglutathione + H2O <=> Formate + Glutathione (R00527, EC 3.1.2.12). Catalysed by S-formylglutathione hydrolase: VV93_v1c07810.
* Trimethylamine <=> Trimethylamine N-oxide. Trimethylamine + 2 Ferricytochrome c + H2O <=> Trimethylamine N-oxide + 2 Ferrocytochrome c + 2 H+ (R02560, EC 1.7.2.3). Catalysed by trimethylamine-N-oxide reductase (cytochrome c): VV93_v1c12880.
* Molybdoenzyme molybdenum cofactor <=> Guanylyl molybdenum cofactor. Molybdoenzyme molybdenum cofactor + GTP <=> Guanylyl molybdenum cofactor + Diphosphate (R11581, EC 2.7.7.77). Catalysed by molybdenum cofactor guanylyltransferase: mobA (VV93_v1c16080).
* 5-Oxoproline <=> L-Glutamate. ATP + 5-Oxoproline + 2 H2O <=> ADP + Orthophosphate + L-Glutamate (R00251, EC 3.5.2.9). Catalysed by 5-oxoprolinase (ATP-hydrolysing) subunit A: VV93_v1c37680; 5-oxoprolinase (ATP-hydrolysing) subunit C: VV93_v1c37660.
* Propanoate <=> Propanoyl-CoA. ATP + Propanoate + CoA <=> AMP + Diphosphate + Propanoyl-CoA (R00925, EC 6.2.1.1, 6.2.1.17). Catalysed by acetyl-CoA synthetase: VV93_v1c28510; propionyl-CoA synthetase: VV93_v1c14390.
* Propanoate <=> Propanoyl phosphate. ATP + Propanoate <=> ADP + Propanoyl phosphate (R01353, EC 2.7.2.1). Catalysed by acetate kinase: VV93_v1c18970, VV93_v1c36590.
* D-Galactosamine 6-phosphate <=> D-Tagatose 6-phosphate. D-Galactosamine 6-phosphate + H2O <=> D-Tagatose 6-phosphate + Ammonia (R08365, EC 3.5.99.-). Catalysed by D-galactosamine 6-phosphate deaminase/isomerase: VV93_v1c44190.
* D-Tagatose 6-phosphate <=> D-Tagatose 1,6-bisphosphate. D-Tagatose 6-phosphate + ATP <=> D-Tagatose 1,6-bisphosphate + ADP (R03236, EC 2.7.1.11). Catalysed by 6-phosphofructokinase 1: pfkA.
* D-Tagatose 1,6-bisphosphate <=> D-Glyceraldehyde 3-phosphate. D-Tagatose 1,6-bisphosphate <=> Glycerone phosphate + D-Glyceraldehyde 3-phosphate (R01069, EC 4.1.2.40). Catalysed by tagatose 1,6-diphosphate aldolase GatY/KbaY: gatY (VV93_v1c44110); D-tagatose-1,6-bisphosphate aldolase subunit GatZ/KbaZ: VV93_v1c44200.
* D-Tagatose 6-phosphate <=> D-Tagatose 1,6-bisphosphate. CTP + D-Tagatose 6-phosphate <=> CDP + D-Tagatose 1,6-bisphosphate (R03237, EC 2.7.1.11). Catalysed by 6-phosphofructokinase 1: pfkA.
* D-Tagatose 6-phosphate <=> D-Tagatose 1,6-bisphosphate. UTP + D-Tagatose 6-phosphate <=> UDP + D-Tagatose 1,6-bisphosphate (R03238, EC 2.7.1.11). Catalysed by 6-phosphofructokinase 1: pfkA.
* D-Tagatose 6-phosphate <=> D-Tagatose 1,6-bisphosphate. ITP + D-Tagatose 6-phosphate <=> IDP + D-Tagatose 1,6-bisphosphate (R03239, EC 2.7.1.11). Catalysed by 6-phosphofructokinase 1: pfkA.
* myo-Inositol 4-phosphate <=> myo-Inositol. myo-Inositol 4-phosphate + H2O <=> myo-Inositol + Orthophosphate (R01186, EC 3.1.3.25). Catalysed by myo-inositol-1(or 4)-monophosphatase: VV93_v1c06980.
* Glycerone <=> Glycerol. Glycerol + NAD+ <=> Glycerone + NADH + H+ (R01034, EC 1.1.1.6). Catalysed by glycerol dehydrogenase: VV93_v1c01460, VV93_v1c35020.
* Putrescine <=> Carboxyspermidine. Putrescine + L-Aspartate 4-semialdehyde + NADPH + H+ <=> Carboxyspermidine + H2O + NADP+ (R09079, EC 1.5.1.43). Catalysed by carboxynorspermidine synthase: VV93_v1c11570.
* Carboxyspermidine <=> Spermidine. Carboxyspermidine <=> Spermidine + CO2 (R09081, EC 4.1.1.96). Catalysed by carboxynorspermidine decarboxylase: VV93_v1c11580.
* 3,4-Dihydroxymandelaldehyde <=> 3,4-Dihydroxyphenylethyleneglycol. 3,4-Dihydroxyphenylethyleneglycol + NAD+ <=> 3,4-Dihydroxymandelaldehyde + NADH + H+ (R04880, EC 1.1.1.1). Catalysed by acetaldehyde dehydrogenase / alcohol dehydrogenase: VV93_v1c10950; alcohol dehydrogenase: VV93_v1c19160, VV93_v1c35340.
* Creatinine <=> N-Methylhydantoin. Creatinine + H2O <=> N-Methylhydantoin + Ammonia (R02922, EC 3.5.4.21). Catalysed by cytosine/creatinine deaminase: VV93_v1c41780.
* L-Glutamate 5-semialdehyde <=> L-Glutamate. L-Glutamate 5-semialdehyde + NAD+ + H2O <=> L-Glutamate + NADH + H+ (R00245, EC 1.2.1.88). Catalysed by RHH-type transcriptional regulator, proline utilization regulon repressor / proline dehydrogenase / delta 1-pyrroline-5-carboxylate dehydrogenase: VV93_v1c45080.
* 3'-Phosphoadenylyl sulfate <=> Adenylyl sulfate. 3'-Phosphoadenylyl sulfate + H2O <=> Adenylyl sulfate + Orthophosphate (R00508, EC 3.1.3.7). Catalysed by 3'(2'), 5'-bisphosphate nucleotidase: VV93_v1c02070.
* Lactose <=> alpha-D-Glucose + D-Galactose. Lactose + H2O <=> alpha-D-Glucose + D-Galactose (R01678, EC 3.2.1.23). Catalysed by beta-galactosidase: VV93_v1c31610; evolved beta-galactosidase subunit alpha: ebgA (VV93_v1c23600); evolved beta-galactosidase subunit beta: ebgC (VV93_v1c23610).
* Raffinose <=> Sucrose. Raffinose + H2O <=> D-Galactose + Sucrose (R01103, EC 3.2.1.22). Catalysed by alpha-galactosidase: VV93_v1c12920, VV93_v1c31630.
* Melibiose <=> D-Glucose. Melibiose + H2O <=> D-Galactose + D-Glucose (R01101, EC 3.2.1.22). Catalysed by alpha-galactosidase: VV93_v1c12920, VV93_v1c31630.
* D-Gal alpha 1->6D-Gal alpha 1->6D-Glucose <=> D-Galactose. D-Gal alpha 1->6D-Gal alpha 1->6D-Glucose + H2O <=> D-Galactose + Melibiose (R05549, EC 3.2.1.22). Catalysed by alpha-galactosidase: VV93_v1c12920, VV93_v1c31630.
* Raffinose <=> Stachyose. Stachyose + H2O <=> Raffinose + D-Galactose (R03634, EC 3.2.1.22). Catalysed by alpha-galactosidase: VV93_v1c12920, VV93_v1c31630.
* sn-Glycerol 3-phosphate <=> Glycerone phosphate. sn-Glycerol 3-phosphate + NAD+ <=> Glycerone phosphate + NADH + H+ (R00842, EC 1.1.1.94). Catalysed by glycerol-3-phosphate dehydrogenase (NAD(P)+): gpsA (VV93_v1c28130).
* sn-Glycerol 3-phosphate <=> Glycerone phosphate. sn-Glycerol 3-phosphate + NADP+ <=> Glycerone phosphate + NADPH + H+ (R00844, EC 1.1.1.94). Catalysed by glycerol-3-phosphate dehydrogenase (NAD(P)+): gpsA.
* sn-Glycerol 3-phosphate <=> Glycerol. ATP + Glycerol <=> ADP + sn-Glycerol 3-phosphate (R00847, EC 2.7.1.30). Catalysed by glycerol kinase: glpK (VV93_v1c23380).
* sn-Glycerol 3-phosphate <=> Glycerone phosphate. sn-Glycerol 3-phosphate + FAD <=> Glycerone phosphate + FADH2 (R00848, EC 1.1.5.3). Catalysed by glycerol-3-phosphate dehydrogenase: glpD (VV93_v1c23420), glpA (VV93_v1c35260); glycerol-3-phosphate dehydrogenase subunit B: glpB (VV93_v1c35270); glycerol-3-phosphate dehydrogenase subunit C: glpC (VV93_v1c35280).
* sn-Glycerol 3-phosphate <=> 1-Acyl-sn-glycerol 3-phosphate. Acyl phosphate + sn-Glycerol 3-phosphate <=> 1-Acyl-sn-glycerol 3-phosphate + Orthophosphate (R12241, EC 2.3.1.275). Catalysed by acyl phosphate:glycerol-3-phosphate acyltransferase: plsY (VV93_v1c05090).
* 1-Organyl-2-lyso-sn-glycero-3-phosphocholine <=> 1-Radyl-2-acyl-sn-glycero-3-phosphocholine. 1-Radyl-2-acyl-sn-glycero-3-phosphocholine + H2O <=> 1-Organyl-2-lyso-sn-glycero-3-phosphocholine + Carboxylate (R07387, EC 3.1.1.4). Catalysed by phospholipase A1/A2: VV93_v1c13750.
* 1,2-Diacyl-sn-glycerol <=> Phosphatidate. ATP + 1,2-Diacyl-sn-glycerol <=> ADP + Phosphatidate (R02240, EC 2.7.1.107). Catalysed by diacylglycerol kinase (ATP): VV93_v1c02870, VV93_v1c32350.
* N-Acetyl-D-glucosamine 6-phosphate <=> D-Glucosamine 6-phosphate. N-Acetyl-D-glucosamine 6-phosphate + H2O <=> D-Glucosamine 6-phosphate + Acetate (R02059, EC 3.5.1.25). Catalysed by N-acetylglucosamine-6-phosphate deacetylase: nagA (VV93_v1c09340), VV93_v1c41320.
* N-Acetyl-D-glucosamine 6-phosphate <=> N-Acetyl-D-mannosamine 6-phosphate (R02087, EC 5.1.3.9). Catalysed by N-acylglucosamine-6-phosphate 2-epimerase: VV93_v1c41300.
* N-Acetyl-D-glucosamine 6-phosphate <=> N-Acetylmuramic acid 6-phosphate. (R)-Lactate + N-Acetyl-D-glucosamine 6-phosphate <=> N-Acetylmuramic acid 6-phosphate + H2O (R08555, EC 4.2.1.126). Catalysed by N-acetylmuramic acid 6-phosphate etherase: murQ (VV93_v1c45270).
* 1-Aminocyclopropane-1-carboxylate <=> 2-Oxobutanoate. 1-Aminocyclopropane-1-carboxylate + H2O <=> 2-Oxobutanoate + Ammonia (R00997, EC 3.5.99.7). Catalysed by 1-aminocyclopropane-1-carboxylate deaminase: VV93_v1c19070.
* Lactosylceramide <=> Globotriaosylceramide. H2O + Globotriaosylceramide <=> D-Galactose + Lactosylceramide (R05961, EC 3.2.1.22). Catalysed by alpha-galactosidase: VV93_v1c12920, VV93_v1c31630.
* Globotriaosylceramide <=> Globoside. H2O + Globoside <=> N-Acetyl-D-galactosamine + Globotriaosylceramide (R05963, EC 3.2.1.52). Catalysed by hexosaminidase: VV93_v1c08730, VV93_v1c24540, VV93_v1c40780.
* GM3 <=> GM2. GM2 + H2O <=> GM3 + N-Acetyl-D-galactosamine (R06004, EC 3.2.1.52). Catalysed by hexosaminidase: VV93_v1c08730, VV93_v1c24540, VV93_v1c40780.
* Pectate <=> 4-(4-Deoxy-alpha-D-gluc-4-enuronosyl)-D-galacturonate. Pectate <=> 4-(4-Deoxy-alpha-D-gluc-4-enuronosyl)-D-galacturonate + Pectate (R02361, EC 4.2.2.9). Catalysed by pectate disaccharide-lyase: VV93_v1c42940; pectate disaccharide-lyase: VV93_v1c42910.
* 4-(4-Deoxy-alpha-D-gluc-4-enuronosyl)-D-galacturonate <=> 5-Dehydro-4-deoxy-D-glucuronate. 4-(4-Deoxy-alpha-D-gluc-4-enuronosyl)-D-galacturonate <=> 2 5-Dehydro-4-deoxy-D-glucuronate (R04382, EC 4.2.2.6). Catalysed by oligogalacturonide lyase: VV93_v1c42890.
* Digalacturonate <=> 4-Deoxy-L-threo-hex-4-enopyranuronate. Digalacturonate <=> 4-Deoxy-L-threo-hex-4-enopyranuronate + D-Galacturonate (R13198, EC 4.2.2.6). Catalysed by oligogalacturonide lyase: VV93_v1c42890.
* 4-Deoxy-L-threo-hex-4-enopyranuronate <=> 5-Dehydro-4-deoxy-D-glucuronate (R13196, EC 4.2.99.25). Catalysed by unsaturated pyranuronate lyase: VV93_v1c43060.
* CDP-diacylglycerol <=> Phosphatidylglycerophosphate. CDP-diacylglycerol + sn-Glycerol 3-phosphate <=> CMP + Phosphatidylglycerophosphate (R01801, EC 2.7.8.5). Catalysed by CDP-diacylglycerol---glycerol-3-phosphate 3-phosphatidyltransferase: VV93_v1c11520.
* Phosphatidylglycerophosphate <=> Phosphatidylglycerol. Phosphatidylglycerophosphate + H2O <=> Phosphatidylglycerol + Orthophosphate (R02029, EC 3.1.3.27). Catalysed by phosphatidylglycerophosphatase A: VV93_v1c08060; phosphatidylglycerophosphatase B: VV93_v1c32530.
* Cardiolipin <=> Phosphatidylglycerol. 2 Phosphatidylglycerol <=> Cardiolipin + Glycerol (R07390, EC 2.7.8.-). Catalysed by cardiolipin synthase A/B: cls (VV93_v1c13110).
* Cardiolipin <=> Phosphatidylglycerol. Phosphatidylglycerol + Phosphatidylethanolamine <=> Cardiolipin + Ethanolamine (R11062, EC 2.7.8.-). Catalysed by cardiolipin synthase C: VV93_v1c10810.
* D-Glucose 6-phosphate <=> D-Fructose 6-phosphate (R00771, EC 5.3.1.9). Catalysed by glucose-6-phosphate isomerase: pgi.
* Lactosylceramide <=> Glucosylceramide. Lactosylceramide + H2O <=> Glucosylceramide + D-Galactose (R03355, EC 3.2.1.23). Catalysed by beta-galactosidase: VV93_v1c31610.
* Lactosylceramide sulfate <=> Gangliotriaosylceramide-II3 sulfate. Gangliotriaosylceramide-II3 sulfate + H2O <=> Lactosylceramide sulfate + N-Acetyl-D-galactosamine (R12963, EC 3.2.1.52). Catalysed by hexosaminidase: VV93_v1c08730, VV93_v1c24540, VV93_v1c40780.
* Cys-Gly <=> Glycine + L-Cysteine. Cys-Gly + H2O <=> L-Cysteine + Glycine (R00899, EC 3.4.11.1, 3.4.11.2, 3.4.11.23, 3.4.13.-). Catalysed by leucyl aminopeptidase: VV93_v1c26310; aminopeptidase N: pepN (VV93_v1c15240); dipeptidase D: VV93_v1c07920; PepB aminopeptidase: VV93_v1c07080.
* Glutathione <=> R-S-Glutathione. RX + Glutathione <=> Halide + R-S-Glutathione (R03522, EC 2.5.1.18). Catalysed by glutathione S-transferase: VV93_v1c39430, VV93_v1c40010, VV93_v1c42560.
* R-S-Cysteinylglycine <=> S-Substituted L-cysteine. R-S-Cysteinylglycine + H2O <=> S-Substituted L-cysteine + Glycine (R04951, EC 3.4.11.1, 3.4.11.2, 3.4.11.23, 3.4.13.-). Catalysed by leucyl aminopeptidase: VV93_v1c26310; aminopeptidase N: pepN; dipeptidase D: VV93_v1c07920; PepB aminopeptidase: VV93_v1c07080.
* Glutathione disulfide <=> Glutathione. 2 Glutathione + NADP+ <=> Glutathione disulfide + NADPH + H+ (R00115, EC 1.8.1.7). Catalysed by glutathione reductase (NADPH): VV93_v1c00580.
* Glutathione disulfide <=> Glutathione. 2 Glutathione + ROOH <=> Glutathione disulfide + H2O + ROH (R12578, EC 1.11.1.27). Catalysed by glutaredoxin/glutathione-dependent peroxiredoxin: VV93_v1c41610.
* L-Fucose <=> L-Fuculose (R03163, EC 5.3.1.25, 5.3.1.3). Catalysed by L-fucose/D-arabinose isomerase: fucI (VV93_v1c19200).
* L-Fuculose <=> L-Fuculose 1-phosphate. ATP + L-Fuculose <=> ADP + L-Fuculose 1-phosphate (R03241, EC 2.7.1.51). Catalysed by L-fuculokinase: VV93_v1c19190.
* L-Fuculose 1-phosphate <=> Glycerone phosphate. L-Fuculose 1-phosphate <=> Glycerone phosphate + (S)-Lactaldehyde (R02262, EC 4.1.2.17). Catalysed by L-fuculose-phosphate aldolase: VV93_v1c19170.
* Pyridoxal <=> Pyridoxal phosphate. Pyridoxal phosphate + H2O <=> Pyridoxal + Orthophosphate (R00173, EC 3.1.3.74). Catalysed by pyridoxal phosphatase: VV93_v1c44770; sugar-phosphatase / pyridoxal phosphatase: VV93_v1c00850.
* 4-Hydroxy-2-oxoglutarate <=> Glyoxylate. 4-Hydroxy-2-oxoglutarate <=> Pyruvate + Glyoxylate (R00470, EC 4.1.3.42). Catalysed by 2-dehydro-3-deoxyphosphogluconate aldolase / (4S)-4-hydroxy-2-oxoglutarate aldolase: VV93_v1c00550, VV93_v1c42960, VV93_v1c44660.
* L-Asparagine <=> L-Aspartate. L-Asparagine + H2O <=> L-Aspartate + Ammonia (R00485, EC 3.5.1.1). Catalysed by L-asparaginase: ansA (VV93_v1c10690); L-asparaginase / beta-aspartyl-peptidase: VV93_v1c27680.
